Path2Models BMID000000140514: Citrate cycle (TCA cycle)
Organism: Exiguobacterium sibiricum (strain DSM 17290 / JCM 13490 / 255-15)
26 reactions and 29 genes.
The model assigns no subsystems; reactions are grouped by the KEGG pathway of their KEGG reaction, so a group may be only a fragment of its pathway. Arrows are two-way because the pipeline did not curate directions.

1. oxalosuccinate carboxy-lyase (2-oxoglutarate-forming), EC 1.1.1.41, 1.1.1.42, 4.1.1.-
   H(+) + oxalatosuccinate(3-) ⇌ CO(2) + 2-oxoglutarate  (intracellular)
   Genes: icd [Exig_2208]
   KEGG R00268

2. 2-oxoglutarate:ferredoxin oxidoreductase (decarboxylating), EC 1.2.7.3
   2 H(+) + CO(2) + 2 reduced ferredoxin + succinyl-CoA(5-) ⇌ CoA + 2 oxidized ferredoxin + 2-oxoglutarate  (intracellular)
   Genes: EXIG_RS05475 [Exig_1030] or EXIG_RS05480 [Exig_1031] or EXIG_RS02140 [Exig_0382] or lpdA [Exig_0918] or odhB [Exig_1705] or EXIG_RS08770 [Exig_1706] or lpdA [Exig_2008]
   KEGG R01197

3. R00621, EC 1.2.4.2
   2 H(+) + 2-oxoglutarate + Thiamine diphosphate ⇌ CO(2) + 3-Carboxy-1-hydroxypropyl-ThPP  (intracellular)
   Genes: EXIG_RS08770 [Exig_1706] or EXIG_RS02140 [Exig_0382] or lpdA [Exig_0918] or EXIG_RS05475 [Exig_1030] or EXIG_RS05480 [Exig_1031] or odhB [Exig_1705] or lpdA [Exig_2008]
   KEGG R00621

4. R03316, EC 1.2.4.2
   [Dihydrolipoyllysine-residue succinyltransferase] S-succinyldihydrolipoyllysine + Thiamine diphosphate ⇌ 3-Carboxy-1-hydroxypropyl-ThPP + Enzyme N6-(lipoyl)lysine  (intracellular)
   Genes: EXIG_RS08770 [Exig_1706] or EXIG_RS02140 [Exig_0382] or lpdA [Exig_0918] or EXIG_RS05475 [Exig_1030] or EXIG_RS05480 [Exig_1031] or odhB [Exig_1705] or lpdA [Exig_2008]
   KEGG R03316

5. R03270, EC 1.2.4.1
   H(+) + [Dihydrolipoyllysine-residue acetyltransferase] S-acetyldihydrolipoyllysine + Thiamine diphosphate ⇌ 2-Hydroxyethyl-ThPP + Enzyme N6-(lipoyl)lysine  (intracellular)
   Genes: EXIG_RS02150 [Exig_0384] or pdhA [Exig_0385] or EXIG_RS10290 [Exig_2010] or pdhA [Exig_2011] or EXIG_RS02140 [Exig_0382] or EXIG_RS02145 [Exig_0383] or lpdA [Exig_0918] or lpdA [Exig_2008] or EXIG_RS10285 [Exig_2009]
   KEGG R03270

6. pyruvate:thiamin diphosphate acetaldehydetransferase (decarboxylating), EC 1.2.4.1, 2.2.1.6, 4.1.1.1
   H(+) + H(+) + pyruvate + Thiamine diphosphate ⇌ CO(2) + 2-Hydroxyethyl-ThPP  (intracellular)
   Genes: EXIG_RS02150 [Exig_0384] or pdhA [Exig_0385] or EXIG_RS10290 [Exig_2010] or pdhA [Exig_2011] or EXIG_RS01550 [Exig_0262] or alsS [Exig_2261] or EXIG_RS02140 [Exig_0382] or EXIG_RS02145 [Exig_0383] or lpdA [Exig_0918] or lpdA [Exig_2008] or EXIG_RS10285 [Exig_2009]
   KEGG R00014

7. ATP:oxaloacetate carboxy-lyase (transphosphorylating;phosphoenolpyruvate-forming), EC 4.1.1.49
   CO(2) + ADP + phosphoenolpyruvate ⇌ ATP + oxaloacetate  (intracellular)
   Genes: pckA [Exig_2285]
   KEGG R00341

8. acetyl-CoA:oxaloacetate C-acetyltransferase (thioester-hydrolysing), EC 2.3.3.1, 2.3.3.3, 4.1.3.7
   H2O + acetyl-CoA(4-) + oxaloacetate ⇌ H(+) + CoA + citrate  (intracellular)
   Genes: citZ [Exig_2209]
   KEGG R00351

9. citrate hydro-lyase (cis-aconitate-forming), EC 4.2.1.3, 4.2.1.4
   H2O + cis-aconitate(3-) ⇌ citrate  (intracellular)
   Genes: acnA [Exig_1143]
   KEGG R01325

10. acetyl-CoA:oxaloacetate C-acetyltransferase [(pro-S)-carboxymethyl-forming, ADP-phosphorylating], EC 2.3.3.8, 4.1.3.6
   CoA + citrate + ATP ⇌ acetyl-CoA(4-) + oxaloacetate + ADP + phosphate  (intracellular)
   Genes: citZ [Exig_2209]
   KEGG R00352

11. acetyl-CoA:enzyme N6-(dihydrolipoyl)lysine S-acetyltransferase, EC 2.3.1.12
   dihydrolipoylprotein + acetyl-CoA(4-) ⇌ CoA + [Dihydrolipoyllysine-residue acetyltransferase] S-acetyldihydrolipoyllysine  (intracellular)
   Genes: EXIG_RS02145 [Exig_0383] or EXIG_RS10285 [Exig_2009] or EXIG_RS02140 [Exig_0382] or EXIG_RS02150 [Exig_0384] or pdhA [Exig_0385] or lpdA [Exig_0918] or lpdA [Exig_2008] or EXIG_RS10290 [Exig_2010] or pdhA [Exig_2011]
   KEGG R02569

12. pyruvate:ferredoxin 2-oxidoreductase (CoA-acetylating), EC 1.2.7.-, 1.2.7.1
   H(+) + CO(2) + reduced ferredoxin + acetyl-CoA(4-) ⇌ CoA + oxidized ferredoxin + pyruvate  (intracellular)
   Genes: EXIG_RS02140 [Exig_0382] or EXIG_RS02145 [Exig_0383] or EXIG_RS02150 [Exig_0384] or pdhA [Exig_0385] or pflB [Exig_0607] or lpdA [Exig_0918] or lpdA [Exig_2008] or EXIG_RS10285 [Exig_2009] or EXIG_RS10290 [Exig_2010] or pdhA [Exig_2011]
   KEGG R01196

13. Pyruvate:carbon-dioxide ligase (ADP-forming), EC 6.4.1.1
   pyruvate + ATP + bicarbonate ⇌ H(+) + oxaloacetate + ADP + phosphate  (intracellular)
   Genes: EXIG_RS10205 [Exig_1992]
   KEGG R00344

14. (S)-malate:NAD+ oxidoreductase, EC 1.1.1.299, 1.1.1.37, 1.1.1.38
   H(+) + NADH(2-) + oxaloacetate ⇌ NAD(+) + (S)-malate  (intracellular)
   Genes: mdh [Exig_2207]
   KEGG R00342

15. (S)-malate hydro-lyase (fumarate-forming), EC 4.2.1.2
   H2O + fumarate(2-) ⇌ (S)-malate  (intracellular)
   Genes: fumC [Exig_1744]
   KEGG R01082

16. enzyme N6-(dihydrolipoyl)lysine:NAD+ oxidoreductase, EC 1.8.1.4
   H(+) + NADH(2-) + Enzyme N6-(lipoyl)lysine ⇌ dihydrolipoylprotein + NAD(+)  (intracellular)
   Genes: EXIG_RS02140 [Exig_0382] or lpdA [Exig_0918] or lpdA [Exig_2008] or EXIG_RS05475 [Exig_1030] or EXIG_RS05480 [Exig_1031] or odhB [Exig_1705] or EXIG_RS08770 [Exig_1706] or EXIG_RS04930 [Exig_0919] or EXIG_RS04935 [Exig_0920] or EXIG_RS04940 [Exig_0921] or EXIG_RS02145 [Exig_0383] or EXIG_RS02150 [Exig_0384] or pdhA [Exig_0385] or EXIG_RS10285 [Exig_2009] or EXIG_RS10290 [Exig_2010] or pdhA [Exig_2011]
   KEGG R07618

17. succinyl-CoA:enzyme N6-(dihydrolipoyl)lysine S-succinyltransferase, EC 2.3.1.61
   dihydrolipoylprotein + succinyl-CoA(5-) ⇌ CoA + [Dihydrolipoyllysine-residue succinyltransferase] S-succinyldihydrolipoyllysine  (intracellular)
   Genes: odhB [Exig_1705] or EXIG_RS02140 [Exig_0382] or lpdA [Exig_0918] or EXIG_RS05475 [Exig_1030] or EXIG_RS05480 [Exig_1031] or EXIG_RS08770 [Exig_1706] or lpdA [Exig_2008]
   KEGG R02570

18. Isocitrate:NAD+ oxidoreductase (decarboxylating), EC 1.1.1.286, 1.1.1.41
   NAD(+) + isocitrate(3-) ⇌ NADH(2-) + CO(2) + 2-oxoglutarate  (intracellular)
   Genes: icd [Exig_2208]
   KEGG R00709

19. GTP:oxaloacetate carboxy-lyase (adding GTP;phosphoenolpyruvate-forming), EC 4.1.1.32
   H(+) + oxaloacetate + GTP ⇌ CO(2) + GDP(2-) + phosphoenolpyruvate  (intracellular)
   Genes: pckA [Exig_2285]
   KEGG R00431

20. ITP:oxaloacetate carboxy-lyase (adding ITP; phosphoenolpyruvate-forming), EC 4.1.1.32, 4.1.1.49
   H(+) + CO(2) + phosphoenolpyruvate + IDP ⇌ ITP(3-) + oxaloacetate  (intracellular)
   Genes: pckA [Exig_2285]
   KEGG R00726

21. Succinate:CoA ligase (IDP-forming), EC 6.2.1.4
   H(+) + phosphate + IDP + succinyl-CoA(5-) ⇌ CoA + succinate(2-) + ITP(3-)  (intracellular)
   Genes: sucD [Exig_1890] or sucC [Exig_1891]
   KEGG R00727

22. Succinate:CoA ligase (ADP-forming), EC 6.2.1.4, 6.2.1.5
   ADP + phosphate + succinyl-CoA(5-) ⇌ CoA + succinate(2-) + ATP  (intracellular)
   Genes: sucD [Exig_1890] or sucC [Exig_1891]
   KEGG R00405

23. Succinate:CoA ligase (GDP-forming), EC 6.2.1.4
   H(+) + CoA + succinate(2-) + GTP ⇌ GDP(2-) + phosphate + succinyl-CoA(5-)  (intracellular)
   Genes: sucD [Exig_1890] or sucC [Exig_1891]
   KEGG R00432

24. Succinate:ubiquinone oxidoreductase, EC 1.3.5.1
   succinate(2-) + Ubiquinone ⇌ Ubiquinol + fumarate(2-)  (intracellular)
   Genes: sdhB [Exig_2156] or sdhA [Exig_2157] or EXIG_RS11020 [Exig_2158]
   KEGG R02164

25. Isocitrate:NADP+ oxidoreductase, EC 1.1.1.42
   H(+) + oxalatosuccinate(3-) + NADPH ⇌ NADP(+) + isocitrate(3-)  (intracellular)
   Genes: icd [Exig_2208]
   KEGG R01899

26. isocitrate hydro-lyase (cis-aconitate-forming), EC 4.2.1.3
   H2O + cis-aconitate(3-) ⇌ isocitrate(3-)  (intracellular)
   Genes: acnA [Exig_1143]
   KEGG R01900

Genes: EXIG_RS02150, pdhA, EXIG_RS10290, EXIG_RS01550, alsS, EXIG_RS02140, EXIG_RS02145, lpdA, EXIG_RS10285, EXIG_RS05475, EXIG_RS05480, odhB, EXIG_RS08770, EXIG_RS04930, EXIG_RS04935, EXIG_RS04940, pckA, sucD, sucC, icd, fumC, acnA, citZ, mdh, EXIG_RS10205, pflB, sdhB, sdhA, EXIG_RS11020